Organism: Homo sapiens

## Associated metabolites
PC(22:1(13Z)/20:5(7Z,9Z,11E,13E,17Z)-3OH(5,6,15)); PC(22:1(13Z)/22:5(4Z,7Z,10Z,13Z,19Z)-O(16,17)); PC(22:1(13Z)/22:6(4Z,7Z,10Z,12E,16Z,19Z)-OH(14)); PC(22:1(13Z)/22:6(4Z,7Z,10Z,13E,15E,19Z)-OH(17)); PC(22:1(13Z)/22:6(4Z,7Z,11E,13Z,15E,19Z)-2OH(10S,17)); PC(22:1(13Z)/22:6(4Z,8Z,10Z,13Z,16Z,19Z)-OH(7)); PC(22:1(13Z)/22:6(5Z,7Z,10Z,13Z,16Z,19Z)-OH(4)); PC(22:1(13Z)/22:6(5Z,8E,10Z,13Z,15E,19Z)-2OH(7S, 17S)); PC(22:1(13Z)/5-iso PGF2VI); PC(22:1(13Z)/6 keto-PGF1alpha); PC(22:1(13Z)/LTE4); PC(22:1(13Z)/PGD1); PC(22:1(13Z)/PGD2); PC(22:1(13Z)/PGE1); PC(22:1(13Z)/PGE2); PC(22:1(13Z)/PGF1alpha); PC(22:1(13Z)/PGF2alpha); PC(22:1(13Z)/PGJ2); PC(22:1(13Z)/TXB2); PC(22:2(13Z,16Z)/18:1(12Z)-2OH(9,10)); PC(22:2(13Z,16Z)/18:1(12Z)-O(9S,10R)); PC(22:2(13Z,16Z)/18:1(9Z)-O(12,13)); PC(22:2(13Z,16Z)/18:2(10E,12Z)+=O(9)); PC(22:2(13Z,16Z)/18:2(9Z,11E)+=O(13)); PC(22:2(13Z,16Z)/18:3(10,12,15)-OH(9)); PC(22:2(13Z,16Z)/18:3(9,11,15)-OH(13)); PC(22:2(13Z,16Z)/20:3(5Z,11Z,14Z)-O(8,9)); PC(22:2(13Z,16Z)/20:3(5Z,8Z,11Z)-O(14R,15S)); PC(22:2(13Z,16Z)/20:3(5Z,8Z,14Z)-O(11S,12R)); PC(22:2(13Z,16Z)/20:3(6,8,11)-OH(5)); PC(22:2(13Z,16Z)/20:3(8Z,11Z,14Z)-2OH(5,6)); PC(22:2(13Z,16Z)/20:3(8Z,11Z,14Z)-O(5,6)); PC(22:2(13Z,16Z)/20:4(5E,8Z,12Z,14Z)-OH(11R)); PC(22:2(13Z,16Z)/20:4(5Z,7E,11Z,14Z)-OH(9)); PC(22:2(13Z,16Z)/20:4(5Z,8Z,10E,14Z)-OH(12S)); PC(22:2(13Z,16Z)/20:4(5Z,8Z,11Z,13E)+=O(15)); PC(22:2(13Z,16Z)/20:4(5Z,8Z,11Z,13E)-OH(15S)); PC(22:2(13Z,16Z)/20:4(5Z,8Z,11Z,14Z)-OH(16R)); PC(22:2(13Z,16Z)/20:4(5Z,8Z,11Z,14Z)-OH(17)); PC(22:2(13Z,16Z)/20:4(5Z,8Z,11Z,14Z)-OH(18R)); PC(22:2(13Z,16Z)/20:4(5Z,8Z,11Z,14Z)-OH(19S)); PC(22:2(13Z,16Z)/20:4(5Z,8Z,11Z,14Z)-OH(20)); PC(22:2(13Z,16Z)/20:4(6E,8Z,11Z,13E)-2OH(5S,15S)); PC(22:2(13Z,16Z)/20:4(6E,8Z,11Z,14Z)+=O(5)); PC(22:2(13Z,16Z)/20:4(6E,8Z,11Z,14Z)-OH(5S)); PC(22:2(13Z,16Z)/20:4(6Z,8E,10E,14Z)-2OH(5S,12R)); PC(22:2(13Z,16Z)/20:4(7E,9E,11Z,13E)-3OH(5S,6R,15S)); PC(22:2(13Z,16Z)/20:4(8Z,11Z,14Z,17Z)-2OH(5S,6R)); PC(22:2(13Z,16Z)/20:5(5Z,8Z,10E,14Z,17Z)-OH(12)); PC(22:2(13Z,16Z)/20:5(5Z,8Z,11Z,14Z,16E)-OH(18)); PC(22:2(13Z,16Z)/20:5(5Z,8Z,11Z,14Z,16E)-OH(18R)); PC(22:2(13Z,16Z)/20:5(6E,8Z,11Z,14Z,17Z)-OH(5)); PC(22:2(13Z,16Z)/20:5(7Z,9Z,11E,13E,17Z)-3OH(5,6,15)); PC(22:2(13Z,16Z)/22:5(4Z,7Z,10Z,13Z,19Z)-O(16,17)); PC(22:2(13Z,16Z)/22:6(4Z,7Z,10Z,12E,16Z,19Z)-OH(14)); PC(22:2(13Z,16Z)/22:6(4Z,7Z,10Z,13E,15E,19Z)-OH(17)); PC(22:2(13Z,16Z)/22:6(4Z,7Z,11E,13Z,15E,19Z)-2OH(10S,17)); PC(22:2(13Z,16Z)/22:6(4Z,8Z,10Z,13Z,16Z,19Z)-OH(7)); PC(22:2(13Z,16Z)/22:6(5Z,7Z,10Z,13Z,16Z,19Z)-OH(4)); PC(22:2(13Z,16Z)/22:6(5Z,8E,10Z,13Z,15E,19Z)-2OH(7S, 17S)); PC(22:2(13Z,16Z)/5-iso PGF2VI); PC(22:2(13Z,16Z)/6 keto-PGF1alpha); PC(22:2(13Z,16Z)/LTE4); PC(22:2(13Z,16Z)/PGD1); PC(22:2(13Z,16Z)/PGD2); PC(22:2(13Z,16Z)/PGE1); PC(22:2(13Z,16Z)/PGE2); PC(22:2(13Z,16Z)/PGF1alpha); PC(22:2(13Z,16Z)/PGF2alpha); PC(22:2(13Z,16Z)/PGJ2); PC(22:2(13Z,16Z)/TXB2); PC(22:3(10Z,13Z,16Z)/18:1(12Z)-2OH(9,10)); PC(22:3(10Z,13Z,16Z)/18:1(12Z)-O(9S,10R)); PC(22:3(10Z,13Z,16Z)/18:1(9Z)-O(12,13)); PC(22:3(10Z,13Z,16Z)/18:2(10E,12Z)+=O(9)); PC(22:3(10Z,13Z,16Z)/18:2(9Z,11E)+=O(13)); PC(22:3(10Z,13Z,16Z)/18:3(10,12,15)-OH(9)); PC(22:3(10Z,13Z,16Z)/18:3(9,11,15)-OH(13)); PC(22:3(10Z,13Z,16Z)/20:3(5Z,11Z,14Z)-O(8,9)); PC(22:3(10Z,13Z,16Z)/20:3(5Z,8Z,11Z)-O(14R,15S)); PC(22:3(10Z,13Z,16Z)/20:3(5Z,8Z,14Z)-O(11S,12R)); PC(22:3(10Z,13Z,16Z)/20:3(6,8,11)-OH(5)); PC(22:3(10Z,13Z,16Z)/20:3(8Z,11Z,14Z)-2OH(5,6)); PC(22:3(10Z,13Z,16Z)/20:3(8Z,11Z,14Z)-O(5,6)); PC(22:3(10Z,13Z,16Z)/20:4(5E,8Z,12Z,14Z)-OH(11R)); PC(22:3(10Z,13Z,16Z)/20:4(5Z,7E,11Z,14Z)-OH(9)); PC(22:3(10Z,13Z,16Z)/20:4(5Z,8Z,10E,14Z)-OH(12S)); PC(22:3(10Z,13Z,16Z)/20:4(5Z,8Z,11Z,13E)+=O(15)); PC(22:3(10Z,13Z,16Z)/20:4(5Z,8Z,11Z,13E)-OH(15S)); PC(22:3(10Z,13Z,16Z)/20:4(5Z,8Z,11Z,14Z)-OH(16R)); PC(22:3(10Z,13Z,16Z)/20:4(5Z,8Z,11Z,14Z)-OH(17)); PC(22:3(10Z,13Z,16Z)/20:4(5Z,8Z,11Z,14Z)-OH(18R)); PC(22:3(10Z,13Z,16Z)/20:4(5Z,8Z,11Z,14Z)-OH(19S)); PC(22:3(10Z,13Z,16Z)/20:4(5Z,8Z,11Z,14Z)-OH(20)); PC(22:3(10Z,13Z,16Z)/20:4(6E,8Z,11Z,13E)-2OH(5S,15S)); PC(22:3(10Z,13Z,16Z)/20:4(6E,8Z,11Z,14Z)+=O(5)); PC(22:3(10Z,13Z,16Z)/20:4(6E,8Z,11Z,14Z)-OH(5S)); PC(22:3(10Z,13Z,16Z)/20:4(6Z,8E,10E,14Z)-2OH(5S,12R)); PC(22:3(10Z,13Z,16Z)/20:4(7E,9E,11Z,13E)-3OH(5S,6R,15S)); PC(22:3(10Z,13Z,16Z)/20:4(8Z,11Z,14Z,17Z)-2OH(5S,6R)); PC(22:3(10Z,13Z,16Z)/20:5(5Z,8Z,10E,14Z,17Z)-OH(12)); PC(22:3(10Z,13Z,16Z)/20:5(5Z,8Z,11Z,14Z,16E)-OH(18)); PC(22:3(10Z,13Z,16Z)/20:5(5Z,8Z,11Z,14Z,16E)-OH(18R)); PC(22:3(10Z,13Z,16Z)/20:5(6E,8Z,11Z,14Z,17Z)-OH(5)); PC(22:3(10Z,13Z,16Z)/20:5(7Z,9Z,11E,13E,17Z)-3OH(5,6,15)); PC(22:3(10Z,13Z,16Z)/22:5(4Z,7Z,10Z,13Z,19Z)-O(16,17)); PC(22:3(10Z,13Z,16Z)/22:6(4Z,7Z,10Z,12E,16Z,19Z)-OH(14)); PC(22:3(10Z,13Z,16Z)/22:6(4Z,7Z,10Z,13E,15E,19Z)-OH(17)); PC(22:3(10Z,13Z,16Z)/22:6(4Z,7Z,11E,13Z,15E,19Z)-2OH(10S,17)); PC(22:3(10Z,13Z,16Z)/22:6(4Z,8Z,10Z,13Z,16Z,19Z)-OH(7)); PC(22:3(10Z,13Z,16Z)/22:6(5Z,7Z,10Z,13Z,16Z,19Z)-OH(4)); PC(22:3(10Z,13Z,16Z)/22:6(5Z,8E,10Z,13Z,15E,19Z)-2OH(7S, 17S)); PC(22:3(10Z,13Z,16Z)/5-iso PGF2VI); PC(22:3(10Z,13Z,16Z)/6 keto-PGF1alpha); PC(22:3(10Z,13Z,16Z)/LTE4); PC(22:3(10Z,13Z,16Z)/PGD1); PC(22:3(10Z,13Z,16Z)/PGD2); PC(22:3(10Z,13Z,16Z)/PGE1); PC(22:3(10Z,13Z,16Z)/PGE2); PC(22:3(10Z,13Z,16Z)/PGF1alpha); PC(22:3(10Z,13Z,16Z)/PGF2alpha); PC(22:3(10Z,13Z,16Z)/PGJ2); PC(22:3(10Z,13Z,16Z)/TXB2); PC(22:4(7Z,10Z,13Z,16Z)/18:1(12Z)-2OH(9,10)); PC(22:4(7Z,10Z,13Z,16Z)/18:1(12Z)-O(9S,10R)); PC(22:4(7Z,10Z,13Z,16Z)/18:1(9Z)-O(12,13)); PC(22:4(7Z,10Z,13Z,16Z)/18:2(10E,12Z)+=O(9)); PC(22:4(7Z,10Z,13Z,16Z)/18:2(9Z,11E)+=O(13)); PC(22:4(7Z,10Z,13Z,16Z)/18:3(10,12,15)-OH(9)); PC(22:4(7Z,10Z,13Z,16Z)/18:3(9,11,15)-OH(13)); PC(22:4(7Z,10Z,13Z,16Z)/20:3(5Z,11Z,14Z)-O(8,9)); PC(22:4(7Z,10Z,13Z,16Z)/20:3(5Z,8Z,11Z)-O(14R,15S)); PC(22:4(7Z,10Z,13Z,16Z)/20:3(5Z,8Z,14Z)-O(11S,12R)); PC(22:4(7Z,10Z,13Z,16Z)/20:3(6,8,11)-OH(5)); PC(22:4(7Z,10Z,13Z,16Z)/20:3(8Z,11Z,14Z)-2OH(5,6)); PC(22:4(7Z,10Z,13Z,16Z)/20:3(8Z,11Z,14Z)-O(5,6)); PC(22:4(7Z,10Z,13Z,16Z)/20:4(5E,8Z,12Z,14Z)-OH(11R)); PC(22:4(7Z,10Z,13Z,16Z)/20:4(5Z,7E,11Z,14Z)-OH(9)); PC(22:4(7Z,10Z,13Z,16Z)/20:4(5Z,8Z,10E,14Z)-OH(12S)); PC(22:4(7Z,10Z,13Z,16Z)/20:4(5Z,8Z,11Z,13E)+=O(15)); PC(22:4(7Z,10Z,13Z,16Z)/20:4(5Z,8Z,11Z,13E)-OH(15S)); PC(22:4(7Z,10Z,13Z,16Z)/20:4(5Z,8Z,11Z,14Z)-OH(16R)); PC(22:4(7Z,10Z,13Z,16Z)/20:4(5Z,8Z,11Z,14Z)-OH(17)); PC(22:4(7Z,10Z,13Z,16Z)/20:4(5Z,8Z,11Z,14Z)-OH(18R)); PC(22:4(7Z,10Z,13Z,16Z)/20:4(5Z,8Z,11Z,14Z)-OH(19S)); PC(22:4(7Z,10Z,13Z,16Z)/20:4(5Z,8Z,11Z,14Z)-OH(20)); PC(22:4(7Z,10Z,13Z,16Z)/20:4(6E,8Z,11Z,13E)-2OH(5S,15S)); PC(22:4(7Z,10Z,13Z,16Z)/20:4(6E,8Z,11Z,14Z)+=O(5)); PC(22:4(7Z,10Z,13Z,16Z)/20:4(6E,8Z,11Z,14Z)-OH(5S)); PC(22:4(7Z,10Z,13Z,16Z)/20:4(6Z,8E,10E,14Z)-2OH(5S,12R)); PC(22:4(7Z,10Z,13Z,16Z)/20:4(7E,9E,11Z,13E)-3OH(5S,6R,15S)); PC(22:4(7Z,10Z,13Z,16Z)/20:4(8Z,11Z,14Z,17Z)-2OH(5S,6R)); PC(22:4(7Z,10Z,13Z,16Z)/20:5(5Z,8Z,10E,14Z,17Z)-OH(12)); PC(22:4(7Z,10Z,13Z,16Z)/20:5(5Z,8Z,11Z,14Z,16E)-OH(18)); PC(22:4(7Z,10Z,13Z,16Z)/20:5(5Z,8Z,11Z,14Z,16E)-OH(18R)); PC(22:4(7Z,10Z,13Z,16Z)/20:5(6E,8Z,11Z,14Z,17Z)-OH(5)); PC(22:4(7Z,10Z,13Z,16Z)/20:5(7Z,9Z,11E,13E,17Z)-3OH(5,6,15)); PC(22:4(7Z,10Z,13Z,16Z)/22:5(4Z,7Z,10Z,13Z,19Z)-O(16,17)); PC(22:4(7Z,10Z,13Z,16Z)/22:6(4Z,7Z,10Z,12E,16Z,19Z)-OH(14)); PC(22:4(7Z,10Z,13Z,16Z)/22:6(4Z,7Z,10Z,13E,15E,19Z)-OH(17)); PC(22:4(7Z,10Z,13Z,16Z)/22:6(4Z,7Z,11E,13Z,15E,19Z)-2OH(10S,17)); PC(22:4(7Z,10Z,13Z,16Z)/22:6(4Z,8Z,10Z,13Z,16Z,19Z)-OH(7)); PC(22:4(7Z,10Z,13Z,16Z)/22:6(5Z,7Z,10Z,13Z,16Z,19Z)-OH(4)); PC(22:4(7Z,10Z,13Z,16Z)/22:6(5Z,8E,10Z,13Z,15E,19Z)-2OH(7S, 17S)); PC(22:4(7Z,10Z,13Z,16Z)/5-iso PGF2VI); PC(22:4(7Z,10Z,13Z,16Z)/6 keto-PGF1alpha); PC(22:4(7Z,10Z,13Z,16Z)/LTE4); PC(22:4(7Z,10Z,13Z,16Z)/PGD1); PC(22:4(7Z,10Z,13Z,16Z)/PGD2); PC(22:4(7Z,10Z,13Z,16Z)/PGE1); PC(22:4(7Z,10Z,13Z,16Z)/PGE2); PC(22:4(7Z,10Z,13Z,16Z)/PGF1alpha); PC(22:4(7Z,10Z,13Z,16Z)/PGF2alpha); PC(22:4(7Z,10Z,13Z,16Z)/PGJ2); PC(22:4(7Z,10Z,13Z,16Z)/TXB2); PC(22:5(4Z,7Z,10Z,13Z,16Z)/18:1(12Z)-2OH(9,10)); PC(22:5(4Z,7Z,10Z,13Z,16Z)/18:1(12Z)-O(9S,10R)); PC(22:5(4Z,7Z,10Z,13Z,16Z)/18:1(9Z)-O(12,13)); PC(22:5(4Z,7Z,10Z,13Z,16Z)/18:2(10E,12Z)+=O(9)); PC(22:5(4Z,7Z,10Z,13Z,16Z)/18:2(9Z,11E)+=O(13)); PC(22:5(4Z,7Z,10Z,13Z,16Z)/18:3(10,12,15)-OH(9)); PC(22:5(4Z,7Z,10Z,13Z,16Z)/18:3(9,11,15)-OH(13)); PC(22:5(4Z,7Z,10Z,13Z,16Z)/20:3(5Z,11Z,14Z)-O(8,9)); PC(22:5(4Z,7Z,10Z,13Z,16Z)/20:3(5Z,8Z,11Z)-O(14R,15S)); PC(22:5(4Z,7Z,10Z,13Z,16Z)/20:3(5Z,8Z,14Z)-O(11S,12R)); PC(22:5(4Z,7Z,10Z,13Z,16Z)/20:3(6,8,11)-OH(5)); PC(22:5(4Z,7Z,10Z,13Z,16Z)/20:3(8Z,11Z,14Z)-2OH(5,6)); PC(22:5(4Z,7Z,10Z,13Z,16Z)/20:3(8Z,11Z,14Z)-O(5,6)); PC(22:5(4Z,7Z,10Z,13Z,16Z)/20:4(5E,8Z,12Z,14Z)-OH(11R)); PC(22:5(4Z,7Z,10Z,13Z,16Z)/20:4(5Z,7E,11Z,14Z)-OH(9)); PC(22:5(4Z,7Z,10Z,13Z,16Z)/20:4(5Z,8Z,10E,14Z)-OH(12S)); PC(22:5(4Z,7Z,10Z,13Z,16Z)/20:4(5Z,8Z,11Z,13E)+=O(15)); PC(22:5(4Z,7Z,10Z,13Z,16Z)/20:4(5Z,8Z,11Z,13E)-OH(15S)); PC(22:5(4Z,7Z,10Z,13Z,16Z)/20:4(5Z,8Z,11Z,14Z)-OH(16R)); PC(22:5(4Z,7Z,10Z,13Z,16Z)/20:4(5Z,8Z,11Z,14Z)-OH(17)); PC(22:5(4Z,7Z,10Z,13Z,16Z)/20:4(5Z,8Z,11Z,14Z)-OH(18R)); PC(22:5(4Z,7Z,10Z,13Z,16Z)/20:4(5Z,8Z,11Z,14Z)-OH(19S)); PC(22:5(4Z,7Z,10Z,13Z,16Z)/20:4(5Z,8Z,11Z,14Z)-OH(20)); PC(22:5(4Z,7Z,10Z,13Z,16Z)/20:4(6E,8Z,11Z,13E)-2OH(5S,15S)); PC(22:5(4Z,7Z,10Z,13Z,16Z)/20:4(6E,8Z,11Z,14Z)+=O(5)); PC(22:5(4Z,7Z,10Z,13Z,16Z)/20:4(6E,8Z,11Z,14Z)-OH(5S)); PC(22:5(4Z,7Z,10Z,13Z,16Z)/20:4(6Z,8E,10E,14Z)-2OH(5S,12R)); PC(22:5(4Z,7Z,10Z,13Z,16Z)/20:4(7E,9E,11Z,13E)-3OH(5S,6R,15S)); PC(22:5(4Z,7Z,10Z,13Z,16Z)/20:4(8Z,11Z,14Z,17Z)-2OH(5S,6R)); PC(22:5(4Z,7Z,10Z,13Z,16Z)/20:5(5Z,8Z,10E,14Z,17Z)-OH(12)); PC(22:5(4Z,7Z,10Z,13Z,16Z)/20:5(5Z,8Z,11Z,14Z,16E)-OH(18)); PC(22:5(4Z,7Z,10Z,13Z,16Z)/20:5(5Z,8Z,11Z,14Z,16E)-OH(18R)); PC(22:5(4Z,7Z,10Z,13Z,16Z)/20:5(6E,8Z,11Z,14Z,17Z)-OH(5)); PC(22:5(4Z,7Z,10Z,13Z,16Z)/20:5(7Z,9Z,11E,13E,17Z)-3OH(5,6,15)); PC(22:5(4Z,7Z,10Z,13Z,16Z)/22:5(4Z,7Z,10Z,13Z,19Z)-O(16,17)); PC(22:5(4Z,7Z,10Z,13Z,16Z)/22:6(4Z,7Z,10Z,12E,16Z,19Z)-OH(14)); PC(22:5(4Z,7Z,10Z,13Z,16Z)/22:6(4Z,7Z,10Z,13E,15E,19Z)-OH(17)); PC(22:5(4Z,7Z,10Z,13Z,16Z)/22:6(4Z,7Z,11E,13Z,15E,19Z)-2OH(10S,17)); PC(22:5(4Z,7Z,10Z,13Z,16Z)/22:6(4Z,8Z,10Z,13Z,16Z,19Z)-OH(7)); PC(22:5(4Z,7Z,10Z,13Z,16Z)/22:6(5Z,7Z,10Z,13Z,16Z,19Z)-OH(4)); PC(22:5(4Z,7Z,10Z,13Z,16Z)/22:6(5Z,8E,10Z,13Z,15E,19Z)-2OH(7S, 17S)); PC(22:5(4Z,7Z,10Z,13Z,16Z)/5-iso PGF2VI); PC(22:5(4Z,7Z,10Z,13Z,16Z)/6 keto-PGF1alpha); PC(22:5(4Z,7Z,10Z,13Z,16Z)/LTE4); PC(22:5(4Z,7Z,10Z,13Z,16Z)/PGD1); PC(22:5(4Z,7Z,10Z,13Z,16Z)/PGD2); PC(22:5(4Z,7Z,10Z,13Z,16Z)/PGE1); PC(22:5(4Z,7Z,10Z,13Z,16Z)/PGE2); PC(22:5(4Z,7Z,10Z,13Z,16Z)/PGF1alpha); PC(22:5(4Z,7Z,10Z,13Z,16Z)/PGF2alpha); PC(22:5(4Z,7Z,10Z,13Z,16Z)/PGJ2); PC(22:5(4Z,7Z,10Z,13Z,16Z)/TXB2); PC(22:5(4Z,7Z,10Z,13Z,19Z)-O(16,17)/14:0); PC(22:5(4Z,7Z,10Z,13Z,19Z)-O(16,17)/14:1(9Z)); PC(22:5(4Z,7Z,10Z,13Z,19Z)-O(16,17)/15:0); PC(22:5(4Z,7Z,10Z,13Z,19Z)-O(16,17)/16:0); PC(22:5(4Z,7Z,10Z,13Z,19Z)-O(16,17)/16:1(9Z)); PC(22:5(4Z,7Z,10Z,13Z,19Z)-O(16,17)/17:0); PC(22:5(4Z,7Z,10Z,13Z,19Z)-O(16,17)/18:0); PC(22:5(4Z,7Z,10Z,13Z,19Z)-O(16,17)/18:1(11Z)); PC(22:5(4Z,7Z,10Z,13Z,19Z)-O(16,17)/18:1(9Z)); PC(22:5(4Z,7Z,10Z,13Z,19Z)-O(16,17)/18:2(9Z,12Z)); PC(22:5(4Z,7Z,10Z,13Z,19Z)-O(16,17)/18:3(6Z,9Z,12Z)); PC(22:5(4Z,7Z,10Z,13Z,19Z)-O(16,17)/18:3(9Z,12Z,15Z)); PC(22:5(4Z,7Z,10Z,13Z,19Z)-O(16,17)/18:4(6Z,9Z,12Z,15Z)); PC(22:5(4Z,7Z,10Z,13Z,19Z)-O(16,17)/20:0); PC(22:5(4Z,7Z,10Z,13Z,19Z)-O(16,17)/20:1(11Z)); PC(22:5(4Z,7Z,10Z,13Z,19Z)-O(16,17)/20:2(11Z,14Z)); PC(22:5(4Z,7Z,10Z,13Z,19Z)-O(16,17)/20:3(5Z,8Z,11Z)); PC(22:5(4Z,7Z,10Z,13Z,19Z)-O(16,17)/20:3(8Z,11Z,14Z)); PC(22:5(4Z,7Z,10Z,13Z,19Z)-O(16,17)/20:4(5Z,8Z,11Z,14Z)); PC(22:5(4Z,7Z,10Z,13Z,19Z)-O(16,17)/20:4(8Z,11Z,14Z,17Z)); PC(22:5(4Z,7Z,10Z,13Z,19Z)-O(16,17)/20:5(5Z,8Z,11Z,14Z,17Z)); PC(22:5(4Z,7Z,10Z,13Z,19Z)-O(16,17)/22:0); PC(22:5(4Z,7Z,10Z,13Z,19Z)-O(16,17)/22:1(13Z)); PC(22:5(4Z,7Z,10Z,13Z,19Z)-O(16,17)/22:2(13Z,16Z)); PC(22:5(4Z,7Z,10Z,13Z,19Z)-O(16,17)/22:3(10Z,13Z,16Z)); PC(22:5(4Z,7Z,10Z,13Z,19Z)-O(16,17)/22:4(7Z,10Z,13Z,16Z)); PC(22:5(4Z,7Z,10Z,13Z,19Z)-O(16,17)/22:5(4Z,7Z,10Z,13Z,16Z)); PC(22:5(4Z,7Z,10Z,13Z,19Z)-O(16,17)/22:5(7Z,10Z,13Z,16Z,19Z)); PC(22:5(4Z,7Z,10Z,13Z,19Z)-O(16,17)/22:6(4Z,7Z,10Z,13Z,16Z,19Z)); PC(22:5(4Z,7Z,10Z,13Z,19Z)-O(16,17)/24:0); PC(22:5(4Z,7Z,10Z,13Z,19Z)-O(16,17)/24:1(15Z)); PC(22:5(4Z,7Z,10Z,13Z,19Z)-O(16,17)/2:0); PC(22:5(4Z,7Z,10Z,13Z,19Z)-O(16,17)/DiMe(11,3)); PC(22:5(4Z,7Z,10Z,13Z,19Z)-O(16,17)/DiMe(11,5)); PC(22:5(4Z,7Z,10Z,13Z,19Z)-O(16,17)/DiMe(13,5)); PC(22:5(4Z,7Z,10Z,13Z,19Z)-O(16,17)/DiMe(9,3)); PC(22:5(4Z,7Z,10Z,13Z,19Z)-O(16,17)/DiMe(9,5)); PC(22:5(4Z,7Z,10Z,13Z,19Z)-O(16,17)/P-16:0); PC(22:5(4Z,7Z,10Z,13Z,19Z)-O(16,17)/P-18:0); PC(22:5(4Z,7Z,10Z,13Z,19Z)-O(16,17)/P-18:1(11Z)); PC(22:5(4Z,7Z,10Z,13Z,19Z)-O(16,17)/P-18:1(9Z)); PC(22:5(7Z,10Z,13Z,16Z,19Z)/18:1(12Z)-2OH(9,10)); PC(22:5(7Z,10Z,13Z,16Z,19Z)/18:1(12Z)-O(9S,10R)); PC(22:5(7Z,10Z,13Z,16Z,19Z)/18:1(9Z)-O(12,13)); PC(22:5(7Z,10Z,13Z,16Z,19Z)/18:2(10E,12Z)+=O(9)); PC(22:5(7Z,10Z,13Z,16Z,19Z)/18:2(9Z,11E)+=O(13)); PC(22:5(7Z,10Z,13Z,16Z,19Z)/18:3(10,12,15)-OH(9)); PC(22:5(7Z,10Z,13Z,16Z,19Z)/18:3(9,11,15)-OH(13)); PC(22:5(7Z,10Z,13Z,16Z,19Z)/20:3(5Z,11Z,14Z)-O(8,9)); PC(22:5(7Z,10Z,13Z,16Z,19Z)/20:3(5Z,8Z,11Z)-O(14R,15S)); PC(22:5(7Z,10Z,13Z,16Z,19Z)/20:3(5Z,8Z,14Z)-O(11S,12R)); PC(22:5(7Z,10Z,13Z,16Z,19Z)/20:3(6,8,11)-OH(5)); PC(22:5(7Z,10Z,13Z,16Z,19Z)/20:3(8Z,11Z,14Z)-2OH(5,6)); PC(22:5(7Z,10Z,13Z,16Z,19Z)/20:3(8Z,11Z,14Z)-O(5,6)); PC(22:5(7Z,10Z,13Z,16Z,19Z)/20:4(5E,8Z,12Z,14Z)-OH(11R)); PC(22:5(7Z,10Z,13Z,16Z,19Z)/20:4(5Z,7E,11Z,14Z)-OH(9)); PC(22:5(7Z,10Z,13Z,16Z,19Z)/20:4(5Z,8Z,10E,14Z)-OH(12S)); PC(22:5(7Z,10Z,13Z,16Z,19Z)/20:4(5Z,8Z,11Z,13E)+=O(15)); PC(22:5(7Z,10Z,13Z,16Z,19Z)/20:4(5Z,8Z,11Z,13E)-OH(15S)); PC(22:5(7Z,10Z,13Z,16Z,19Z)/20:4(5Z,8Z,11Z,14Z)-OH(16R)); PC(22:5(7Z,10Z,13Z,16Z,19Z)/20:4(5Z,8Z,11Z,14Z)-OH(17)); PC(22:5(7Z,10Z,13Z,16Z,19Z)/20:4(5Z,8Z,11Z,14Z)-OH(18R)); PC(22:5(7Z,10Z,13Z,16Z,19Z)/20:4(5Z,8Z,11Z,14Z)-OH(19S)); PC(22:5(7Z,10Z,13Z,16Z,19Z)/20:4(5Z,8Z,11Z,14Z)-OH(20)); PC(22:5(7Z,10Z,13Z,16Z,19Z)/20:4(6E,8Z,11Z,13E)-2OH(5S,15S)); PC(22:5(7Z,10Z,13Z,16Z,19Z)/20:4(6E,8Z,11Z,14Z)+=O(5)); PC(22:5(7Z,10Z,13Z,16Z,19Z)/20:4(6E,8Z,11Z,14Z)-OH(5S)); PC(22:5(7Z,10Z,13Z,16Z,19Z)/20:4(6Z,8E,10E,14Z)-2OH(5S,12R)); PC(22:5(7Z,10Z,13Z,16Z,19Z)/20:4(7E,9E,11Z,13E)-3OH(5S,6R,15S)); PC(22:5(7Z,10Z,13Z,16Z,19Z)/20:4(8Z,11Z,14Z,17Z)-2OH(5S,6R)); PC(22:5(7Z,10Z,13Z,16Z,19Z)/20:5(5Z,8Z,10E,14Z,17Z)-OH(12)); PC(22:5(7Z,10Z,13Z,16Z,19Z)/20:5(5Z,8Z,11Z,14Z,16E)-OH(18)); PC(22:5(7Z,10Z,13Z,16Z,19Z)/20:5(5Z,8Z,11Z,14Z,16E)-OH(18R)); PC(22:5(7Z,10Z,13Z,16Z,19Z)/20:5(6E,8Z,11Z,14Z,17Z)-OH(5)); PC(22:5(7Z,10Z,13Z,16Z,19Z)/20:5(7Z,9Z,11E,13E,17Z)-3OH(5,6,15)); PC(22:5(7Z,10Z,13Z,16Z,19Z)/22:5(4Z,7Z,10Z,13Z,19Z)-O(16,17)); PC(22:5(7Z,10Z,13Z,16Z,19Z)/22:6(4Z,7Z,10Z,12E,16Z,19Z)-OH(14)); PC(22:5(7Z,10Z,13Z,16Z,19Z)/22:6(4Z,7Z,10Z,13E,15E,19Z)-OH(17)); PC(22:5(7Z,10Z,13Z,16Z,19Z)/22:6(4Z,7Z,11E,13Z,15E,19Z)-2OH(10S,17)); PC(22:5(7Z,10Z,13Z,16Z,19Z)/22:6(4Z,8Z,10Z,13Z,16Z,19Z)-OH(7)); PC(22:5(7Z,10Z,13Z,16Z,19Z)/22:6(5Z,7Z,10Z,13Z,16Z,19Z)-OH(4)); PC(22:5(7Z,10Z,13Z,16Z,19Z)/22:6(5Z,8E,10Z,13Z,15E,19Z)-2OH(7S, 17S)); PC(22:5(7Z,10Z,13Z,16Z,19Z)/5-iso PGF2VI); PC(22:5(7Z,10Z,13Z,16Z,19Z)/6 keto-PGF1alpha); PC(22:5(7Z,10Z,13Z,16Z,19Z)/LTE4); PC(22:5(7Z,10Z,13Z,16Z,19Z)/PGD1); PC(22:5(7Z,10Z,13Z,16Z,19Z)/PGD2); PC(22:5(7Z,10Z,13Z,16Z,19Z)/PGE1); PC(22:5(7Z,10Z,13Z,16Z,19Z)/PGE2); PC(22:5(7Z,10Z,13Z,16Z,19Z)/PGF1alpha); PC(22:5(7Z,10Z,13Z,16Z,19Z)/PGF2alpha); PC(22:5(7Z,10Z,13Z,16Z,19Z)/PGJ2); PC(22:5(7Z,10Z,13Z,16Z,19Z)/TXB2); PC(22:6(4Z,7Z,10Z,12E,16Z,19Z)-OH(14)/14:0); PC(22:6(4Z,7Z,10Z,12E,16Z,19Z)-OH(14)/14:1(9Z)); PC(22:6(4Z,7Z,10Z,12E,16Z,19Z)-OH(14)/15:0); PC(22:6(4Z,7Z,10Z,12E,16Z,19Z)-OH(14)/16:0); PC(22:6(4Z,7Z,10Z,12E,16Z,19Z)-OH(14)/16:1(9Z)); PC(22:6(4Z,7Z,10Z,12E,16Z,19Z)-OH(14)/17:0); PC(22:6(4Z,7Z,10Z,12E,16Z,19Z)-OH(14)/18:0); PC(22:6(4Z,7Z,10Z,12E,16Z,19Z)-OH(14)/18:1(11Z)); PC(22:6(4Z,7Z,10Z,12E,16Z,19Z)-OH(14)/18:1(9Z)); PC(22:6(4Z,7Z,10Z,12E,16Z,19Z)-OH(14)/18:2(9Z,12Z)); PC(22:6(4Z,7Z,10Z,12E,16Z,19Z)-OH(14)/18:3(6Z,9Z,12Z)); PC(22:6(4Z,7Z,10Z,12E,16Z,19Z)-OH(14)/18:3(9Z,12Z,15Z)); PC(22:6(4Z,7Z,10Z,12E,16Z,19Z)-OH(14)/18:4(6Z,9Z,12Z,15Z)); PC(22:6(4Z,7Z,10Z,12E,16Z,19Z)-OH(14)/20:0); PC(22:6(4Z,7Z,10Z,12E,16Z,19Z)-OH(14)/20:1(11Z)); PC(22:6(4Z,7Z,10Z,12E,16Z,19Z)-OH(14)/20:2(11Z,14Z)); PC(22:6(4Z,7Z,10Z,12E,16Z,19Z)-OH(14)/20:3(5Z,8Z,11Z)); PC(22:6(4Z,7Z,10Z,12E,16Z,19Z)-OH(14)/20:3(8Z,11Z,14Z)); PC(22:6(4Z,7Z,10Z,12E,16Z,19Z)-OH(14)/20:4(5Z,8Z,11Z,14Z)); PC(22:6(4Z,7Z,10Z,12E,16Z,19Z)-OH(14)/20:4(8Z,11Z,14Z,17Z)); PC(22:6(4Z,7Z,10Z,12E,16Z,19Z)-OH(14)/20:5(5Z,8Z,11Z,14Z,17Z)); PC(22:6(4Z,7Z,10Z,12E,16Z,19Z)-OH(14)/22:0); PC(22:6(4Z,7Z,10Z,12E,16Z,19Z)-OH(14)/22:1(13Z)); PC(22:6(4Z,7Z,10Z,12E,16Z,19Z)-OH(14)/22:2(13Z,16Z)); PC(22:6(4Z,7Z,10Z,12E,16Z,19Z)-OH(14)/22:3(10Z,13Z,16Z)); PC(22:6(4Z,7Z,10Z,12E,16Z,19Z)-OH(14)/22:4(7Z,10Z,13Z,16Z)); PC(22:6(4Z,7Z,10Z,12E,16Z,19Z)-OH(14)/22:5(4Z,7Z,10Z,13Z,16Z)); PC(22:6(4Z,7Z,10Z,12E,16Z,19Z)-OH(14)/22:5(7Z,10Z,13Z,16Z,19Z)); PC(22:6(4Z,7Z,10Z,12E,16Z,19Z)-OH(14)/22:6(4Z,7Z,10Z,13Z,16Z,19Z)); PC(22:6(4Z,7Z,10Z,12E,16Z,19Z)-OH(14)/24:0); PC(22:6(4Z,7Z,10Z,12E,16Z,19Z)-OH(14)/24:1(15Z)); PC(22:6(4Z,7Z,10Z,12E,16Z,19Z)-OH(14)/2:0); PC(22:6(4Z,7Z,10Z,12E,16Z,19Z)-OH(14)/DiMe(11,3)); PC(22:6(4Z,7Z,10Z,12E,16Z,19Z)-OH(14)/DiMe(13,5)); PC(22:6(4Z,7Z,10Z,12E,16Z,19Z)-OH(14)/DiMe(9,3)); PC(22:6(4Z,7Z,10Z,12E,16Z,19Z)-OH(14)/DiMe(9,5)); PC(22:6(4Z,7Z,10Z,12E,16Z,19Z)-OH(14)/P-16:0); PC(22:6(4Z,7Z,10Z,12E,16Z,19Z)-OH(14)/P-18:0); PC(22:6(4Z,7Z,10Z,12E,16Z,19Z)-OH(14)/P-18:1(11Z)); PC(22:6(4Z,7Z,10Z,12E,16Z,19Z)-OH(14)/P-18:1(9Z)); PC(22:6(4Z,7Z,10Z,13E,15E,19Z)-OH(17)/14:0); PC(22:6(4Z,7Z,10Z,13E,15E,19Z)-OH(17)/14:1(9Z)); PC(22:6(4Z,7Z,10Z,13E,15E,19Z)-OH(17)/15:0); PC(22:6(4Z,7Z,10Z,13E,15E,19Z)-OH(17)/16:0); PC(22:6(4Z,7Z,10Z,13E,15E,19Z)-OH(17)/16:1(9Z)); PC(22:6(4Z,7Z,10Z,13E,15E,19Z)-OH(17)/17:0); PC(22:6(4Z,7Z,10Z,13E,15E,19Z)-OH(17)/18:0); PC(22:6(4Z,7Z,10Z,13E,15E,19Z)-OH(17)/18:1(11Z)); PC(22:6(4Z,7Z,10Z,13E,15E,19Z)-OH(17)/18:1(9Z)); PC(22:6(4Z,7Z,10Z,13E,15E,19Z)-OH(17)/18:2(9Z,12Z)); PC(22:6(4Z,7Z,10Z,13E,15E,19Z)-OH(17)/18:3(6Z,9Z,12Z)); PC(22:6(4Z,7Z,10Z,13E,15E,19Z)-OH(17)/18:3(9Z,12Z,15Z)); PC(22:6(4Z,7Z,10Z,13E,15E,19Z)-OH(17)/18:4(6Z,9Z,12Z,15Z)); PC(22:6(4Z,7Z,10Z,13E,15E,19Z)-OH(17)/20:0); PC(22:6(4Z,7Z,10Z,13E,15E,19Z)-OH(17)/20:1(11Z)); PC(22:6(4Z,7Z,10Z,13E,15E,19Z)-OH(17)/20:2(11Z,14Z)); PC(22:6(4Z,7Z,10Z,13E,15E,19Z)-OH(17)/20:3(5Z,8Z,11Z)); PC(22:6(4Z,7Z,10Z,13E,15E,19Z)-OH(17)/20:3(8Z,11Z,14Z)); PC(22:6(4Z,7Z,10Z,13E,15E,19Z)-OH(17)/20:4(5Z,8Z,11Z,14Z)); PC(22:6(4Z,7Z,10Z,13E,15E,19Z)-OH(17)/20:4(8Z,11Z,14Z,17Z)); PC(22:6(4Z,7Z,10Z,13E,15E,19Z)-OH(17)/20:5(5Z,8Z,11Z,14Z,17Z)); PC(22:6(4Z,7Z,10Z,13E,15E,19Z)-OH(17)/22:0); PC(22:6(4Z,7Z,10Z,13E,15E,19Z)-OH(17)/22:1(13Z)); PC(22:6(4Z,7Z,10Z,13E,15E,19Z)-OH(17)/22:2(13Z,16Z)); PC(22:6(4Z,7Z,10Z,13E,15E,19Z)-OH(17)/22:3(10Z,13Z,16Z)); PC(22:6(4Z,7Z,10Z,13E,15E,19Z)-OH(17)/22:4(7Z,10Z,13Z,16Z)); PC(22:6(4Z,7Z,10Z,13E,15E,19Z)-OH(17)/22:5(4Z,7Z,10Z,13Z,16Z)); PC(22:6(4Z,7Z,10Z,13E,15E,19Z)-OH(17)/22:5(7Z,10Z,13Z,16Z,19Z)); PC(22:6(4Z,7Z,10Z,13E,15E,19Z)-OH(17)/22:6(4Z,7Z,10Z,13Z,16Z,19Z)); PC(22:6(4Z,7Z,10Z,13E,15E,19Z)-OH(17)/24:0); PC(22:6(4Z,7Z,10Z,13E,15E,19Z)-OH(17)/24:1(15Z)); PC(22:6(4Z,7Z,10Z,13E,15E,19Z)-OH(17)/2:0); PC(22:6(4Z,7Z,10Z,13E,15E,19Z)-OH(17)/DiMe(11,3)); PC(22:6(4Z,7Z,10Z,13E,15E,19Z)-OH(17)/DiMe(11,5)); PC(22:6(4Z,7Z,10Z,13E,15E,19Z)-OH(17)/DiMe(13,5)); PC(22:6(4Z,7Z,10Z,13E,15E,19Z)-OH(17)/DiMe(9,3)); PC(22:6(4Z,7Z,10Z,13E,15E,19Z)-OH(17)/DiMe(9,5)); PC(22:6(4Z,7Z,10Z,13E,15E,19Z)-OH(17)/P-16:0); PC(22:6(4Z,7Z,10Z,13E,15E,19Z)-OH(17)/P-18:0); PC(22:6(4Z,7Z,10Z,13E,15E,19Z)-OH(17)/P-18:1(11Z)); PC(22:6(4Z,7Z,10Z,13E,15E,19Z)-OH(17)/P-18:1(9Z)); PC(22:6(4Z,7Z,10Z,13Z,16Z,19Z)/18:1(12Z)-2OH(9,10)); PC(22:6(4Z,7Z,10Z,13Z,16Z,19Z)/18:1(12Z)-O(9S,10R)); PC(22:6(4Z,7Z,10Z,13Z,16Z,19Z)/18:1(9Z)-O(12,13)); PC(22:6(4Z,7Z,10Z,13Z,16Z,19Z)/18:2(10E,12Z)+=O(9)); PC(22:6(4Z,7Z,10Z,13Z,16Z,19Z)/18:2(9Z,11E)+=O(13)); PC(22:6(4Z,7Z,10Z,13Z,16Z,19Z)/18:3(10,12,15)-OH(9)); PC(22:6(4Z,7Z,10Z,13Z,16Z,19Z)/18:3(9,11,15)-OH(13)); PC(22:6(4Z,7Z,10Z,13Z,16Z,19Z)/20:3(5Z,11Z,14Z)-O(8,9)); PC(22:6(4Z,7Z,10Z,13Z,16Z,19Z)/20:3(5Z,8Z,11Z)-O(14R,15S)); PC(22:6(4Z,7Z,10Z,13Z,16Z,19Z)/20:3(5Z,8Z,14Z)-O(11S,12R)); PC(22:6(4Z,7Z,10Z,13Z,16Z,19Z)/20:3(6,8,11)-OH(5)); PC(22:6(4Z,7Z,10Z,13Z,16Z,19Z)/20:3(8Z,11Z,14Z)-2OH(5,6)); PC(22:6(4Z,7Z,10Z,13Z,16Z,19Z)/20:3(8Z,11Z,14Z)-O(5,6)); PC(22:6(4Z,7Z,10Z,13Z,16Z,19Z)/20:4(5E,8Z,12Z,14Z)-OH(11R)); PC(22:6(4Z,7Z,10Z,13Z,16Z,19Z)/20:4(5Z,7E,11Z,14Z)-OH(9)); PC(22:6(4Z,7Z,10Z,13Z,16Z,19Z)/20:4(5Z,8Z,10E,14Z)-OH(12S)); PC(22:6(4Z,7Z,10Z,13Z,16Z,19Z)/20:4(5Z,8Z,11Z,13E)+=O(15)); PC(22:6(4Z,7Z,10Z,13Z,16Z,19Z)/20:4(5Z,8Z,11Z,13E)-OH(15S)); PC(22:6(4Z,7Z,10Z,13Z,16Z,19Z)/20:4(5Z,8Z,11Z,14Z)-OH(16R)); PC(22:6(4Z,7Z,10Z,13Z,16Z,19Z)/20:4(5Z,8Z,11Z,14Z)-OH(17)); PC(22:6(4Z,7Z,10Z,13Z,16Z,19Z)/20:4(5Z,8Z,11Z,14Z)-OH(18R)); PC(22:6(4Z,7Z,10Z,13Z,16Z,19Z)/20:4(5Z,8Z,11Z,14Z)-OH(19S)); PC(22:6(4Z,7Z,10Z,13Z,16Z,19Z)/20:4(5Z,8Z,11Z,14Z)-OH(20)); PC(22:6(4Z,7Z,10Z,13Z,16Z,19Z)/20:4(6E,8Z,11Z,13E)-2OH(5S,15S)); PC(22:6(4Z,7Z,10Z,13Z,16Z,19Z)/20:4(6E,8Z,11Z,14Z)+=O(5)); PC(22:6(4Z,7Z,10Z,13Z,16Z,19Z)/20:4(6E,8Z,11Z,14Z)-OH(5S)); PC(22:6(4Z,7Z,10Z,13Z,16Z,19Z)/20:4(6Z,8E,10E,14Z)-2OH(5S,12R)); PC(22:6(4Z,7Z,10Z,13Z,16Z,19Z)/20:4(7E,9E,11Z,13E)-3OH(5S,6R,15S)); PC(22:6(4Z,7Z,10Z,13Z,16Z,19Z)/20:4(8Z,11Z,14Z,17Z)-2OH(5S,6R)); PC(22:6(4Z,7Z,10Z,13Z,16Z,19Z)/20:5(5Z,8Z,10E,14Z,17Z)-OH(12)); PC(22:6(4Z,7Z,10Z,13Z,16Z,19Z)/20:5(5Z,8Z,11Z,14Z,16E)-OH(18)); PC(22:6(4Z,7Z,10Z,13Z,16Z,19Z)/20:5(5Z,8Z,11Z,14Z,16E)-OH(18R)); PC(22:6(4Z,7Z,10Z,13Z,16Z,19Z)/20:5(6E,8Z,11Z,14Z,17Z)-OH(5)); PC(22:6(4Z,7Z,10Z,13Z,16Z,19Z)/20:5(7Z,9Z,11E,13E,17Z)-3OH(5,6,15)); PC(22:6(4Z,7Z,10Z,13Z,16Z,19Z)/22:5(4Z,7Z,10Z,13Z,19Z)-O(16,17)); PC(22:6(4Z,7Z,10Z,13Z,16Z,19Z)/22:6(4Z,7Z,10Z,12E,16Z,19Z)-OH(14)); PC(22:6(4Z,7Z,10Z,13Z,16Z,19Z)/22:6(4Z,7Z,10Z,13E,15E,19Z)-OH(17)); PC(22:6(4Z,7Z,10Z,13Z,16Z,19Z)/22:6(4Z,7Z,11E,13Z,15E,19Z)-2OH(10S,17)); PC(22:6(4Z,7Z,10Z,13Z,16Z,19Z)/22:6(4Z,8Z,10Z,13Z,16Z,19Z)-OH(7))

Protein: Probable phospholipid-transporting ATPase VA (gene ATP10A, UniProt O60312, HMDBP01169, locus 15q11.2); also called ATPase class V type 10A, Aminophospholipid translocase VA (part 9 of 22)